Nucleotide metabolism - Cellulomonas sp. H30R-01
KEGG pathway celh01232
Organism: Cellulomonas sp. H30R-01 (Prokaryotes > Bacteria > Actinomycetota > Cellulomonas)
Derived from the reference map by orthology, which does not show that the pathway is active here.
Class: Pathway map

## Deoxyribonucleotide biosynthesis, ADP/GDP/CDP/UDP => dATP/dGTP/dCTP/dUTP (module M00053, complete in this genome)
1. ADP => dADP. dADP + Thioredoxin disulfide + H2O <=> Thioredoxin + ADP (R02017, EC 1.17.4.1). Catalysed by ribonucleoside-diphosphate reductase alpha chain: nrdE (GXP71_14745); ribonucleoside-diphosphate reductase beta chain: nrdF (GXP71_14740).
2. dADP <=> dATP. ATP + dADP <=> ADP + dATP (R01137, EC 2.7.4.6). Catalysed by nucleoside-diphosphate kinase: ndk (GXP71_04240).
3. New starting compound: GDP => dGDP. dGDP + Thioredoxin disulfide + H2O <=> GDP + Thioredoxin (R02019, EC 1.17.4.1). Catalysed by ribonucleoside-diphosphate reductase alpha chain: nrdE; ribonucleoside-diphosphate reductase beta chain: nrdF.
4. dGDP <=> dGTP. ATP + dGDP <=> ADP + dGTP (R01857, EC 2.7.4.6). Catalysed by nucleoside-diphosphate kinase: ndk.
5. New starting compound: CDP => dCDP. dCDP + Thioredoxin disulfide + H2O <=> Thioredoxin + CDP (R02024, EC 1.17.4.1). Catalysed by ribonucleoside-diphosphate reductase alpha chain: nrdE; ribonucleoside-diphosphate reductase beta chain: nrdF.
6. dCDP <=> dCTP. ATP + dCDP <=> ADP + dCTP (R02326, EC 2.7.4.6). Catalysed by nucleoside-diphosphate kinase: ndk.
7. New starting compound: UDP <=> dUDP. dUDP + Thioredoxin disulfide + H2O <=> Thioredoxin + UDP (R02018, EC 1.17.4.1). Catalysed by ribonucleoside-diphosphate reductase alpha chain: nrdE; ribonucleoside-diphosphate reductase beta chain: nrdF.
8. dUDP <=> dUTP. ATP + dUDP <=> ADP + dUTP (R02331, EC 2.7.4.6). Catalysed by nucleoside-diphosphate kinase: ndk.

## Pyrimidine deoxyribonucleotide biosynthesis, UDP => dTTP (module M00938, complete in this genome)
1. UDP <=> dUDP. Reaction R02018 (nrdE, nrdF), as in step 7 of module M00053.
2. dUDP <=> dUTP. Reaction R02331 (ndk), as in step 8 of module M00053.
3. dUTP => dUMP. dUTP + H2O <=> dUMP + Diphosphate (R02100, EC 3.6.1.23). Catalysed by dUTP diphosphatase: dut (GXP71_07585).
4. dUMP => dTMP. 5,10-Methylenetetrahydrofolate + dUMP + NADPH + H+ <=> Tetrahydrofolate + dTMP + NADP+ (R06613, EC 2.1.1.148). Catalysed by thymidylate synthase (FAD): GXP71_17115.
5. dTMP => dTDP. ATP + dTMP <=> ADP + dTDP (R02094, EC 2.7.4.9). Catalysed by dTMP kinase: tmk (GXP71_18840).
6. dTDP <=> dTTP. ATP + dTDP <=> ADP + dTTP (R02093, EC 2.7.4.6). Catalysed by nucleoside-diphosphate kinase: ndk.

## Guanine ribonucleotide biosynthesis, IMP => GDP,GTP (module M00050, complete in this genome)
1. IMP => Xanthosine 5'-phosphate. IMP + NAD+ + H2O <=> Xanthosine 5'-phosphate + NADH + H+ (R01130, EC 1.1.1.205). Catalysed by IMP dehydrogenase: GXP71_10990, guaB (GXP71_11005).
2. Xanthosine 5'-phosphate => GMP. ATP + Xanthosine 5'-phosphate + Ammonia <=> AMP + Diphosphate + GMP (R01230, EC 6.3.5.2). Catalysed by GMP synthase (glutamine-hydrolysing): GXP71_02520, GXP71_07505, guaA (GXP71_10875), GXP71_19715. Alternatively: ATP + Xanthosine 5'-phosphate + L-Glutamine + H2O <=> AMP + Diphosphate + GMP + L-Glutamate (R01231, EC 6.3.5.2). Catalysed by GMP synthase (glutamine-hydrolysing): GXP71_02520, GXP71_07505, guaA, GXP71_19715.
3. GMP <=> GDP. ATP + GMP <=> ADP + GDP (R00332, EC 2.7.4.8). Catalysed by guanylate kinase: gmk (GXP71_06765).
4. GDP <=> GTP. ATP + GDP <=> ADP + GTP (R00330, EC 2.7.4.6). Catalysed by nucleoside-diphosphate kinase: ndk.

## Pyrimidine ribonucleotide biosynthesis, UMP => UDP/UTP,CDP/CTP (module M00052, complete in this genome)
1. UMP <=> UDP. ATP + UMP <=> ADP + UDP (R00158, EC 2.7.4.22). Catalysed by uridylate kinase: GXP71_04360.
2. UDP <=> UTP. ATP + UDP <=> ADP + UTP (R00156, EC 2.7.4.6). Catalysed by nucleoside-diphosphate kinase: ndk.
3. UTP => CTP. ATP + UTP + Ammonia <=> ADP + Orthophosphate + CTP (R00571, EC 6.3.4.2). Catalysed by CTP synthase: GXP71_05215. Alternatively: ATP + UTP + L-Glutamine + H2O <=> ADP + Orthophosphate + CTP + L-Glutamate (R00573, EC 6.3.4.2). Catalysed by CTP synthase: GXP71_05215.
4. CTP <=> CDP. ATP + CDP <=> ADP + CTP (R00570, EC 2.7.4.6). Catalysed by nucleoside-diphosphate kinase: ndk.

## Adenine ribonucleotide biosynthesis, IMP => ADP,ATP (module M00049, complete in this genome)
1. IMP => N6-(1,2-Dicarboxyethyl)-AMP. GTP + IMP + L-Aspartate <=> GDP + Orthophosphate + N6-(1,2-Dicarboxyethyl)-AMP (R01135, EC 6.3.4.4). Catalysed by adenylosuccinate synthase: GXP71_13430.
2. N6-(1,2-Dicarboxyethyl)-AMP => AMP. N6-(1,2-Dicarboxyethyl)-AMP <=> Fumarate + AMP (R01083, EC 4.3.2.2). Catalysed by adenylosuccinate lyase: purB (GXP71_17595).
3. AMP <=> ADP. ATP + AMP <=> 2 ADP (R00127, EC 2.7.4.3). Catalysed by adenylate kinase: GXP71_11255.
4. ADP <=> ATP. ATP + NDP <=> ADP + Nucleoside triphosphate (R00331, EC 2.7.4.6). Catalysed by nucleoside-diphosphate kinase: ndk.

## Adenine ribonucleotide degradation, AMP => Urate (module M00958, partly present)
1. AMP => IMP. Reaction R00181. No gene is listed for this step.
2. IMP => Inosine. IMP + H2O <=> Inosine + Orthophosphate (R01126, EC 3.1.3.5). Catalysed by 5'-nucleotidase: GXP71_05055; 5'-nucleotidase: GXP71_13510; 5'/3'-nucleotidase: GXP71_19985.
3. From the substrate of step 1: AMP => Adenosine. AMP + H2O <=> Adenosine + Orthophosphate (R00183, EC 3.1.3.5). Catalysed by 5'-nucleotidase: GXP71_05055; 5'-nucleotidase: GXP71_13510; 5'/3'-nucleotidase: GXP71_19985.
4. Adenosine => Inosine. Adenosine + H2O <=> Inosine + Ammonia (R01560, EC 3.5.4.4). Catalysed by adenosine deaminase: GXP71_01545; purine-nucleoside/S-methyl-5'-thioadenosine phosphorylase / adenosine deaminase: pgeF (GXP71_04890).
5. Inosine <=> Hypoxanthine. Inosine + Orthophosphate <=> Hypoxanthine + alpha-D-Ribose 1-phosphate (R01863, EC 2.4.2.1). Catalysed by purine-nucleoside phosphorylase: GXP71_01565; purine-nucleoside/S-methyl-5'-thioadenosine phosphorylase / adenosine deaminase: pgeF.
6. Hypoxanthine => Xanthine. Reaction R01768 or R01769. No gene is listed for this step.
7. Xanthine => Urate. Reaction R02103 or R02107. No gene is listed for this step.

## Guanine ribonucleotide degradation, GMP => Urate (module M00959, partly present)
1. GMP => Guanosine. GMP + H2O <=> Guanosine + Orthophosphate (R01227, EC 3.1.3.5). Catalysed by 5'-nucleotidase: GXP71_05055; 5'-nucleotidase: GXP71_13510; 5'/3'-nucleotidase: GXP71_19985.
2. Guanosine <=> Guanine. Guanosine + Orthophosphate <=> Guanine + alpha-D-Ribose 1-phosphate (R02147, EC 2.4.2.1). Catalysed by purine-nucleoside phosphorylase: GXP71_01565; purine-nucleoside/S-methyl-5'-thioadenosine phosphorylase / adenosine deaminase: pgeF.
3. Guanine => Xanthine. Reaction R01676. No gene is listed for this step.
4. Xanthine => Urate. Reaction R02103 or R02107. No gene is listed for this step.

## Further reactions
- Adenine <=> AMP. AMP + Diphosphate <=> Adenine + 5-Phospho-alpha-D-ribose 1-diphosphate (R00190, EC 2.4.2.7). Catalysed by adenine phosphoribosyltransferase: GXP71_07050, GXP71_13325.
- Hypoxanthine => IMP. IMP + Diphosphate <=> Hypoxanthine + 5-Phospho-alpha-D-ribose 1-diphosphate (R01132, EC 2.4.2.8). Catalysed by hypoxanthine phosphoribosyltransferase: hpt (GXP71_19215).
- GMP => IMP. IMP + Ammonia + NADP+ <=> GMP + NADPH + H+ (R01134, EC 1.7.1.7). Catalysed by GMP reductase: GXP71_07500.
- dGTP => Deoxyguanosine. dGTP + H2O <=> Deoxyguanosine + Triphosphate (R01856, EC 3.1.5.1). Catalysed by dGTPase: GXP71_08425.
- dGMP => Deoxyguanosine. dGMP + H2O <=> Deoxyguanosine + Orthophosphate (R01968, EC 3.1.3.5). Catalysed by 5'-nucleotidase: GXP71_05055; 5'-nucleotidase: GXP71_13510; 5'/3'-nucleotidase: GXP71_19985.
- Deoxyguanosine <=> Guanine. Deoxyguanosine + Orthophosphate <=> Guanine + 2-Deoxy-D-ribose 1-phosphate (R01969, EC 2.4.2.1). Catalysed by purine-nucleoside phosphorylase: GXP71_01565.
- Guanine => GMP. GMP + Diphosphate <=> Guanine + 5-Phospho-alpha-D-ribose 1-diphosphate (R01229, EC 2.4.2.8). Catalysed by hypoxanthine phosphoribosyltransferase: hpt.
- dGMP <=> dGDP. ATP + dGMP <=> ADP + dGDP (R02090, EC 2.7.4.8). Catalysed by guanylate kinase: gmk.
- Uracil => UMP. UMP + Diphosphate <=> Uracil + 5-Phospho-alpha-D-ribose 1-diphosphate (R00966, EC 2.4.2.9). Catalysed by uracil phosphoribosyltransferase: upp (GXP71_14670); pyrimidine operon attenuation protein / uracil phosphoribosyltransferase: pyrR (GXP71_06805).
- UMP => Uridine. UMP + H2O <=> Uridine + Orthophosphate (R00963, EC 3.1.3.5). Catalysed by 5'-nucleotidase: GXP71_05055; 5'-nucleotidase: GXP71_13510; 5'/3'-nucleotidase: GXP71_19985.
- Uridine => UMP. ATP + Uridine <=> ADP + UMP (R00964, EC 2.7.1.48). Catalysed by uridine kinase: GXP71_10790.
- Uridine => UMP. GTP + Uridine <=> GDP + UMP (R00968, EC 2.7.1.48). Catalysed by uridine kinase: GXP71_10790.
- CMP => Cytidine. CMP + H2O <=> Cytidine + Orthophosphate (R00511, EC 3.1.3.5). Catalysed by 5'-nucleotidase: GXP71_05055; 5'-nucleotidase: GXP71_13510; 5'/3'-nucleotidase: GXP71_19985.
- Cytidine => CMP. ATP + Cytidine <=> ADP + CMP (R00513, EC 2.7.1.48). Catalysed by uridine kinase: GXP71_10790.
- CMP <=> CDP. ATP + CMP <=> ADP + CDP (R00512, EC 2.7.4.25). Catalysed by CMP/dCMP kinase: cmk (GXP71_06300).
- Cytidine => CMP. GTP + Cytidine <=> GDP + CMP (R00517, EC 2.7.1.48). Catalysed by uridine kinase: GXP71_10790.
- Cytidine => Uridine. Cytidine + H2O <=> Uridine + Ammonia (R01878, EC 3.5.4.5). Catalysed by cytidine deaminase: GXP71_01515.
- dCTP => dCMP. dCTP + H2O <=> dCMP + Diphosphate (R01668, EC 3.6.1.12). Catalysed by dCTP diphosphatase: GXP71_19995.
- dUMP => dUDP. ATP + dUMP <=> ADP + dUDP (R02098, EC 2.7.4.9). Catalysed by dTMP kinase: tmk.
- dUMP => Deoxyuridine. dUMP + H2O <=> Deoxyuridine + Orthophosphate (R02102, EC 3.1.3.5). Catalysed by 5'-nucleotidase: GXP71_05055; 5'-nucleotidase: GXP71_13510; 5'/3'-nucleotidase: GXP71_19985.
- Deoxyuridine => dUMP. ATP + Deoxyuridine <=> ADP + dUMP (R02099, EC 2.7.1.21). Catalysed by thymidine kinase: GXP71_07610.
- dCMP => Deoxycytidine. dCMP + H2O <=> Deoxycytidine + Orthophosphate (R01664, EC 3.1.3.5). Catalysed by 5'-nucleotidase: GXP71_05055; 5'-nucleotidase: GXP71_13510; 5'/3'-nucleotidase: GXP71_19985.
- dCMP <=> dCDP. ATP + dCMP <=> ADP + dCDP (R01665, EC 2.7.4.25). Catalysed by CMP/dCMP kinase: cmk.
- Deoxycytidine => Deoxyuridine. Deoxycytidine + H2O <=> Deoxyuridine + Ammonia (R02485, EC 3.5.4.5). Catalysed by cytidine deaminase: GXP71_01515.
- dCTP => dUTP. dCTP + H2O <=> dUTP + Ammonia (R02325, EC 3.5.4.13). Catalysed by dCTP deaminase: GXP71_17905.
- dTMP => Thymidine. dTMP + H2O <=> Thymidine + Orthophosphate (R01569, EC 3.1.3.5). Catalysed by 5'-nucleotidase: GXP71_05055; 5'-nucleotidase: GXP71_13510; 5'/3'-nucleotidase: GXP71_19985.
- Thymidine => dTMP. ATP + Thymidine <=> ADP + dTMP (R01567, EC 2.7.1.21). Catalysed by thymidine kinase: GXP71_07610.
- Thymidine <=> Thymine. Thymidine + Orthophosphate <=> Thymine + 2-Deoxy-D-ribose 1-phosphate (R01570, EC 2.4.2.4). Catalysed by thymidine phosphorylase: GXP71_01520.
- dTTP => dTMP. dTTP + H2O <=> dTMP + Diphosphate (R11323, EC 3.6.1.-). Catalysed by nucleoside triphosphate pyrophosphatase: GXP71_01605.
- Adenosine <=> Adenine. Adenosine + Orthophosphate <=> Adenine + alpha-D-Ribose 1-phosphate (R01561, EC 2.4.2.1). Catalysed by purine-nucleoside phosphorylase: GXP71_01565; purine-nucleoside/S-methyl-5'-thioadenosine phosphorylase / adenosine deaminase: pgeF.
- Xanthine => Xanthosine 5'-phosphate. Xanthosine 5'-phosphate + Diphosphate <=> Xanthine + 5-Phospho-alpha-D-ribose 1-diphosphate (R02142, EC 2.4.2.8). Catalysed by hypoxanthine phosphoribosyltransferase: hpt.
- Xanthosine 5'-phosphate => Xanthosine. Xanthosine 5'-phosphate + H2O <=> Xanthosine + Orthophosphate (R02719, EC 3.1.3.5). Catalysed by 5'-nucleotidase: GXP71_05055; 5'-nucleotidase: GXP71_13510; 5'/3'-nucleotidase: GXP71_19985.
- Xanthosine <=> Xanthine. Xanthosine + Orthophosphate <=> Xanthine + alpha-D-Ribose 1-phosphate (R02297, EC 2.4.2.1). Catalysed by purine-nucleoside phosphorylase: GXP71_01565.
- ATP => dATP. ATP + Formate <=> dATP + CO2 + H2O (R11634, EC 1.1.98.6). Catalysed by ribonucleoside-triphosphate reductase (formate): GXP71_12175.
- GTP => dGTP. GTP + Formate <=> dGTP + CO2 + H2O (R11633, EC 1.1.98.6). Catalysed by ribonucleoside-triphosphate reductase (formate): GXP71_12175.
- UTP => UMP. UTP + H2O <=> UMP + Diphosphate (R00662, EC 3.6.1.-). Catalysed by nucleoside triphosphate pyrophosphatase: GXP71_01605.
- UTP => dUTP. UTP + Formate <=> dUTP + CO2 + H2O (R11635, EC 1.1.98.6). Catalysed by ribonucleoside-triphosphate reductase (formate): GXP71_12175.
- CTP => CMP. CTP + H2O <=> CMP + Diphosphate (R00515, EC 3.6.1.-). Catalysed by nucleoside triphosphate pyrophosphatase: GXP71_01605.
- CTP => dCTP. CTP + Formate <=> dCTP + CO2 + H2O (R11636, EC 1.1.98.6). Catalysed by ribonucleoside-triphosphate reductase (formate): GXP71_12175.
- XTP => Xanthosine 5'-phosphate. XTP + H2O <=> Xanthosine 5'-phosphate + Diphosphate (R02720, EC 3.6.1.66). Catalysed by XTP/dITP diphosphohydrolase: rdgB (GXP71_03610).
- dIDP <=> dITP. ATP + dIDP <=> ADP + dITP (R03530, EC 2.7.4.6). Catalysed by nucleoside-diphosphate kinase: ndk.
- dITP => 2'-Deoxyinosine 5'-phosphate. dITP + H2O <=> 2'-Deoxyinosine 5'-phosphate + Diphosphate (R03531, EC 3.6.1.66). Catalysed by XTP/dITP diphosphohydrolase: rdgB.
- 2'-Deoxyinosine 5'-phosphate => Deoxyinosine. 2'-Deoxyinosine 5'-phosphate + H2O <=> Deoxyinosine + Orthophosphate (R12958, EC 3.1.3.5). Catalysed by 5'-nucleotidase: GXP71_05055; 5'-nucleotidase: GXP71_13510; 5'/3'-nucleotidase: GXP71_19985.
- Deoxyinosine <=> Hypoxanthine. Deoxyinosine + Orthophosphate <=> Hypoxanthine + 2-Deoxy-D-ribose 1-phosphate (R02748, EC 2.4.2.1). Catalysed by purine-nucleoside phosphorylase: GXP71_01565.
- IDP <=> ITP. ATP + IDP <=> ADP + ITP (R00722, EC 2.7.4.6). Catalysed by nucleoside-diphosphate kinase: ndk.
- dAMP <=> dADP. ATP + dAMP <=> ADP + dADP (R01547, EC 2.7.4.3). Catalysed by adenylate kinase: GXP71_11255.
- dAMP => Deoxyadenosine. dAMP + H2O <=> Deoxyadenosine + Orthophosphate (R02088, EC 3.1.3.5). Catalysed by 5'-nucleotidase: GXP71_05055; 5'-nucleotidase: GXP71_13510; 5'/3'-nucleotidase: GXP71_19985.
- Deoxyadenosine => Deoxyinosine. Deoxyadenosine + H2O <=> Deoxyinosine + Ammonia (R02556, EC 3.5.4.4). Catalysed by adenosine deaminase: GXP71_01545.
- Deoxyadenosine <=> Adenine. Deoxyadenosine + Orthophosphate <=> Adenine + 2-Deoxy-D-ribose 1-phosphate (R02557, EC 2.4.2.1). Catalysed by purine-nucleoside phosphorylase: GXP71_01565.

## Modules complete in this genome
- Adenine ribonucleotide biosynthesis, IMP => ADP,ATP (M00049)
- Guanine ribonucleotide biosynthesis, IMP => GDP,GTP (M00050)
- Pyrimidine ribonucleotide biosynthesis, UMP => UDP/UTP,CDP/CTP (M00052)
- Deoxyribonucleotide biosynthesis, ADP/GDP/CDP/UDP => dATP/dGTP/dCTP/dUTP (M00053)
- Pyrimidine deoxyribonucleotide biosynthesis, UDP => dTTP (M00938)
